138677.3 (emmamglass/Bacterial_Pathogens_GENRE_Database): Cysteine and methionine metabolism
Organism: Chlamydia pneumoniae J138
10 reactions and 6 genes.
The model file names no subsystems; reactions are grouped by the subsystem or pathway that their identifiers have in BiGG, VMH, KEGG or MetaCyc, so a group may be only a fragment of its pathway.
Gene identifiers with a prefix, such as cpa:CP_0630, appear to be sequence matches in KEGG and can belong to other species.

- Homocysteine + 5-Methyltetrahydropteroyltri-L-glutamate → Tetrahydropteroyltri-L-glutamate + L-Methionine in the cytosol. 5-Methyltetrahydropteroyltriglutamate---Homocysteine S-Methyltransferase (EC 2.1.1.14), encoded by cpa:CP_0630 or cpt:CpB0465.
- 5-Methylthioadenosine + H2O ⇌ 5-Methylthio-D-ribose + Adenine in the cytosol. 5'-methylthioadenosine nucleosidase (EC 3.2.2.16, 3.2.2.9), encoded by asl:Aeqsu_0346.
- H2O + S-Adenosyl-homocysteine ⇌ S-Ribosylhomocysteine + Adenine in the cytosol. S-Adenosyl-L-homocysteine homocysteinylribohydrolase (EC 3.2.2.9), encoded by asl:Aeqsu_0346.
- DNA cytosine + S-Adenosyl-L-methionine ⇌ DNA 5-methylcytosine + S-Adenosyl-homocysteine + H+ in the cytosol. DNA (cytosine-5-)-methyltransferase (EC 2.1.1.37), encoded by dsw:QR90_05065.
- (2R)-3-Sulfolactate + NAD ⇌ 3-Sulfopyruvate + NADH + H+ in the cytosol. (R)-2-hydroxyacid:NAD+ oxidoreductase (EC 1.1.1.272, 1.1.1.337), encoded by cpn:CPn1028.
- L-Cysteate + 2-Oxoglutarate ⇌ L-Glutamate + 3-Sulfopyruvate in the cytosol. L-Cysteate:2-oxoglutarate aminotransferase (EC 2.6.1.1), encoded by cpn:CPn0740.
- 3-Sulfinoalanine + 2-Oxoglutarate ⇌ 3-Sulfinopyruvate + L-Glutamate in the cytosol. 3-Sulfino-L-Alanine:2-Oxoglutarate Aminotransferase (EC 2.6.1.1), encoded by cpn:CPn0740.
- Mercaptopyruvate + L-Glutamate ⇌ 2-Oxoglutarate + L-Cysteine in the cytosol. CGT (EC 2.6.1.1, 2.6.1.3), encoded by cpn:CPn0740.
- L-Cystine + 2 GSH ⇌ Oxidized glutathione + 2 L-Cysteine in the cytosol. Glutathione:L-Cystine Oxidoreductase (EC 1.8.4.4), no gene assigned.
- NAD + 2 L-Cysteine ⇌ NADH + H+ + L-Cystine in the cytosol. L-Cysteine:Nad+ Oxidoreductase (EC 1.8.1.6), no gene assigned.